Ascorbate and aldarate metabolism in an organism or community that the file does not name
Subsystem of BF_SR (itsamit/BovineGut), a genome-scale metabolic model of an organism or community that the file does not name. It holds 9 reactions and 12 genes.
The model file names no subsystems; reactions are grouped by the subsystem or pathway that their identifiers have in BiGG, VMH, KEGG or MetaCyc, so a group may be only a fragment of its pathway.

1. galactarate hydro lyase 5 dehydro 4 deoxy D glucarate forming, EC 4.2.1.42
   D-Mucic acid => 5-Dehydro-4-deoxy-D-glucarate + H2O  (c0sr)
   Genes: fig|6666666.1104745.peg.1727

2. rxn07493, EC 2.7.7.-, 2.7.7.69
   GDP-L-galactose + Phosphate + H+ <=> L-Galactose 1-phosphate + GDP  (c0sr)
   Genes: fig|6666666.1104745.peg.602

3. L-Galactono-1,4-lactone:oxygen 3-oxidoreductase, EC 1.3.3.12
   L-Galactono-1,4-lactone + O2 <=> L-Ascorbate + H2O2 + H+  (c0sr)
   Genes: fig|6666666.1104745.peg.2277

4. galactarate hydro lyase 5 dehydro 4 deoxy D glucarate forming, EC 4.2.1.42
   D-Mucic acid => 5-Dehydro-4-deoxy-D-glucarate + H2O  (c0bf)
   Genes: fig|6666666.1032887.peg.2783 or fig|6666666.1032887.peg.3559 or fig|6666666.1032887.peg.2040

5. 5-Dehydro-4-deoxy-D-glucarate hydro-lyase (decarboxylating), EC 4.2.1.41
   H+ + 5-Dehydro-4-deoxy-D-glucarate => H2O + CO2 + 2,5-Dioxopentanoate  (c0bf)
   Genes: fig|6666666.1032887.peg.2790

6. rxn07488, EC 5.1.3.-
   GDP-L-gulose <=> GDP-L-galactose  (c0bf)
   Genes: fig|6666666.1032887.peg.2914

7. rxn07493, EC 2.7.7.-, 2.7.7.69
   Phosphate + H+ + GDP-L-galactose <=> L-Galactose 1-phosphate + GDP  (c0bf)
   Genes: fig|6666666.1032887.peg.2868

8. 2-Dehydro-3-deoxy-L-arabinonate hydro-lyase, EC 4.2.1.141, 4.2.1.43
   2-Dehydro-3-deoxy-L-pentonate => H2O + 2,5-Dioxopentanoate  (c0bf)
   Genes: fig|6666666.1032887.peg.2072

9. L-Galactono-1,4-lactone:oxygen 3-oxidoreductase, EC 1.3.3.12
   L-Galactono-1,4-lactone + O2 <=> L-Ascorbate + H2O2 + H+  (c0bf)
   Genes: fig|6666666.1032887.peg.2015 or fig|6666666.1032887.peg.2014